Path2Models BMID000000140872: Reactions with no subsystem (part 1 of 4)
Organism: Lactobacillus fermentum (strain NBRC 3956 / LMG 18251)
505 reactions and 360 genes.

1. Cystathionine L-homocysteine-lyase (deaminating) (MNXR14767_i), EC 4.4.1.8
   H2O + cystathionine <=> homocysteine zwitterion + NH4(+) + pyruvate  (intracellular)
   Genes: LAF_0814 or LAF_0942 or LAF_0973

2. MNXR2930_i, EC 2.1.1.10
   H(+) + 2 L-methionine zwitterion <=> S-methyl-L-methionine zwitterion + homocysteine zwitterion  (intracellular)
   Genes: MetaCyc_GJ2S_873_MONOMER

3. MNXR20390_i, EC 2.1.2.10
   a [glycine-cleavage complex H protein] N6-aminomethyldihydrolipoyl-L-lysine + (6S)-5,6,7,8-tetrahydrofolate <=> a [glycine-cleavage complex H protein] N6-dihydrolipoyl-L-lysine + NH4(+) + (6R)-5,10-methylenetetrahydrofolate  (intracellular)

4. MNXR23378_i, EC 1.8.1.4
   H(+) + NADH(2-) + a [glycine-cleavage complex H protein] N6-lipoyl-L-lysine <=> a [glycine-cleavage complex H protein] N6-dihydrolipoyl-L-lysine + NAD(+)  (intracellular)
   Genes: MetaCyc_GJ2S_1184_MONOMER

5. pyruvate:NAD+ 2-oxidoreductase (CoA-acetylating) (MNXR4132_i), EC 1.2.1.-, 1.2.1.51, 1.2.4.1, 1.8.1.4, 2.3.1.12
   CoA + pyruvate + NAD(+) <=> NADH(2-) + CO(2) + acetyl-CoA(4-)  (intracellular)
   Genes: LAF_1137 or LAF_1138 or LAF_1139 or LAF_1140 or MetaCyc_GJ2S_1184_MONOMER

6. Acetyl-CoA:carbon-dioxide ligase (ADP-forming) (MNXR48676_i), EC 6.4.1.2
   acetyl-CoA(4-) + Carboxybiotin-carboxyl-carrier protein <=> malonyl-CoA(5-) + Holo-[carboxylase]  (intracellular)
   Genes: LAF_0315 or LAF_0317 or LAF_0318 or LAF_0319 or LAF_1610 or LAF_1611

7. biotin-carboxyl-carrier-protein:carbon-dioxide ligase (ADP-forming) (MNXR48675_i), EC 6.3.4.14
   ATP + bicarbonate + Holo-[carboxylase] <=> Carboxybiotin-carboxyl-carrier protein + ADP + phosphate  (intracellular)
   Genes: LAF_0317 or LAF_1611 or LAF_0315 or LAF_0318 or LAF_0319 or LAF_1610

8. acetyl-CoA:acetoin O-acetyltransferase (MNXR9077_i), EC 2.3.1.190
   H(+) + NADH(2-) + acetyl-CoA(4-) + acetaldehyde <=> CoA + acetoin + NAD(+)  (intracellular)

9. 2-Oxoglutarate dehydrogenase complex (MNXR595_i), EC 1.2.1.52, 1.2.4.2, 1.8.1.4, 2.3.1.61
   CoA + 2-oxoglutarate + NAD(+) <=> NADH(2-) + CO(2) + succinyl-CoA(5-)  (intracellular)
   Genes: LAF_1137

10. 2-oxoglutarate:[dihydrolipoyllysine-residue succinyltransferase]-lipoyllysine 2-oxidoreductase (decarboxylating, acceptor-succinylating) (MNXR48458_i), EC 1.2.4.2
   2 H(+) + 2-oxoglutarate + Enzyme N6-(lipoyl)lysine <=> CO(2) + [Dihydrolipoyllysine-residue succinyltransferase] S-succinyldihydrolipoyllysine  (intracellular)
   Genes: LAF_1137

11. RXN-13158.c (MNXR5662_i), EC 1.1.1.85
   NAD(+) + (2R,3S)-3-isopropylmalate(2-) <=> NADH(2-) + CO(2) + 4-methyl-2-oxopentanoate  (intracellular)
   Genes: LAF_0965 or MetaCyc_GJ2S_1010_MONOMER

12. MNXR20389_i, EC 1.4.4.2
   glycine + a [glycine-cleavage complex H protein] N6-lipoyl-L-lysine <=> a [glycine-cleavage complex H protein] N6-aminomethyldihydrolipoyl-L-lysine + CO(2)  (intracellular)

13. MNXR24112_i, EC 1.2.4.1
   H(+) + pyruvate + a [pyruvate dehydrogenase E2 protein] N6-lipoyl-L-lysine <=> CO(2) + a [pyruvate dehydrogenase E2 protein] N6-S-acetyldihydrolipoyl-L-lysine  (intracellular)
   Genes: MetaCyc_GJ2S_1186_MONOMER or MetaCyc_GJ2S_1187_MONOMER

14. MNXR62612_i
   Thiamine diphosphate + a [pyruvate dehydrogenase E2 protein] N6-S-acetyldihydrolipoyl-L-lysine <=> a [pyruvate dehydrogenase E2 protein] N6-lipoyl-L-lysine + 2-Hydroxyethyl-ThPP  (intracellular)
   Genes: MetaCyc_GJ2S_1186_MONOMER or MetaCyc_GJ2S_1187_MONOMER

15. MNXR24110_i, EC 1.8.1.4
   H(+) + NADH(2-) + a [pyruvate dehydrogenase E2 protein] N6-lipoyl-L-lysine <=> a [pyruvate dehydrogenase E2 protein] N6-dihydrolipoyl-L-lysine + NAD(+)  (intracellular)

16. MNXR24111_i, EC 2.3.1.12
   CoA + a [pyruvate dehydrogenase E2 protein] N6-S-acetyldihydrolipoyl-L-lysine <=> a [pyruvate dehydrogenase E2 protein] N6-dihydrolipoyl-L-lysine + acetyl-CoA(4-)  (intracellular)
   Genes: MetaCyc_GJ2S_1185_MONOMER

17. MNXR61984_i, EC 2.3.3.10
   H2O + acetyl-CoA(4-) + acetoacetyl-CoA <=> H(+) + CoA + (3S)-3-hydroxy-3-methylglutaryl-CoA(5-)  (intracellular)
   Genes: MetaCyc_GJ2S_752_MONOMER

18. MNXR61852_i, EC 6.4.1.2
   H(+) + ADP + phosphate + malonyl-CoA <=> acetyl-CoA(4-) + ATP + bicarbonate  (intracellular)
   Genes: MetaCyc_GJ2S_335_MONOMER or MetaCyc_GJ2S_337_MONOMER or MetaCyc_GJ2S_339_MONOMER

19. MNXR62331_i, EC 1.2.1.27
   H(+) + NADH(2-) + bicarbonate + propanoyl-CoA <=> CoA + H2O + NAD(+) + (S)-methylmalonate semialdehyde  (intracellular)
   Genes: MetaCyc_GJ2S_46_MONOMER

20. RXN-14056
   (R)-methylmalonate-semialdehyde <=> (S)-methylmalonate semialdehyde  (intracellular)

21. L-Histidinol:NAD+ oxidoreductase (MNXR2968_i), EC 1.1.1.23
   3 H(+) + 2 NADH(2-) + L-histidine zwitterion <=> L-histidinol(1+) + H2O + 2 NAD(+)  (intracellular)
   Genes: MetaCyc_GJ2S_802_MONOMER

22. NADH:hydrogen-peroxide oxidoreductase (MNXR5868_i), EC 1.11.1.1, 1.11.1.2, 1.11.1.5, 1.11.1.6, 1.11.1.7
   2 H2O + NAD(+) <=> H(+) + NADH(2-) + hydrogen peroxide  (intracellular)
   Genes: MetaCyc_GJ2S_1523_MONOMER

23. MNXR61473_i, EC 1.8.1.4
   H(+) + NADH(2-) + a [lipoyl-carrier protein] N6-lipoyl-L-lysine <=> a [lipoyl-carrier protein] N6-dihydrolipoyl-L-lysine + NAD(+)  (intracellular)
   Genes: MetaCyc_GJ2S_1184_MONOMER

24. MNXR22918_i, EC 1.8.1.4
   H(+) + NADH(2-) + an [apo BCAA dehydrogenase E2 protein] N6-lipoyl-L-lysine <=> an [apo BCAA dehydrogenase E2 protein] N6-dihydrolipoyl-L-lysine + NAD(+)  (intracellular)

25. MNXR37192_i, EC 2.3.1.168
   2-methylbutanoyl-CoA + an [apo BCAA dehydrogenase E2 protein] N6-dihydrolipoyl-L-lysine <=> [lipoamide acyltransferase] N6-S-[2-methylbutanoyl]dihydrolipoyl-L-lysine + CoA  (intracellular)

26. MNXR20554_i, EC 1.2.4.4
   (S)-3-methyl-2-oxovalerate + an [apo BCAA dehydrogenase E2 protein] N6-lipoyl-L-lysine <=> [lipoamide acyltransferase] N6-S-[2-methylbutanoyl]dihydrolipoyl-L-lysine + CO(2)  (intracellular)

27. MNXR55224_i, EC 2.5.1.74
   H(+) + 1,4-dihydroxy-2-naphthoate + all-trans-Octaprenyl diphosphate <=> diphosphate(3-) + CO(2) + 2-demethylmenaquinol-8  (intracellular)
   Genes: MetaCyc_GJ2S_1146_MONOMER

28. MNXR710_i, EC 2.1.1.163
   H(+) + S-adenosyl-L-homocysteine + menaquinol-8 <=> S-adenosyl-L-methionine + 2-demethylmenaquinol-8  (intracellular)
   Genes: MetaCyc_GJ2S_1122_MONOMER

29. MNXR49698_i, EC 2.1.1.-
   S-adenosyl-L-homocysteine + a methylated methyl acceptor <=> S-adenosyl-L-methionine + a demethylated methyl acceptor  (intracellular)

30. MNXR24845_i, EC 2.1.1.33
   S-adenosyl-L-homocysteine + N7-methylguanine46 in tRNA <=> guanine46 in tRNA + S-adenosyl-L-methionine  (intracellular)
   Genes: MetaCyc_GJ2S_1372_MONOMER

31. MNXR57578_i, EC 4.1.99.19
   2 H(+) + 2-iminoacetate + 5'-deoxyadenosine + L-methionine zwitterion + 4-methylphenol + an oxidized electron acceptor <=> S-adenosyl-L-methionine + AH2 + L-tyrosine zwitterion  (intracellular)

32. succinate:acceptor oxidoreductase (MNXR56677_i), EC 1.3.99.1
   AH2 + fumarate(2-) <=> succinate(2-) + an oxidized electron acceptor  (intracellular)
   Genes: LAF_0986

33. NADH:acceptor oxidoreductase (MNXR56309_i), EC 1.6.99.3, 1.6.99.5
   H(+) + NADH(2-) + an oxidized electron acceptor <=> AH2 + NAD(+)  (intracellular)
   Genes: MetaCyc_GJ2S_1132_MONOMER

34. MNXR62680_i, EC 1.3.99.-
   AH2 + (2E)-3-[(3aS,4S,5R,7aS)-5-hydroxy-7a-methyl-1-oxo-octahydro-1H-inden-4-yl]prop-2-enoyl-CoA <=> 5-hydroxy-3-[(3aS,4S,5R,7aS)-7a-methyl-1,5-dioxo-octahydro-1H-inden-4-yl]propanoyl-CoA + an oxidized electron acceptor  (intracellular)

35. MNXR22342_i, EC 1.1.1.145
   H(+) + NADPH + 3-[(3aS,4S,7aS)-7a-methyl-1,5-dioxo-octahydro-1H-inden-4-yl]propanoyl-CoA <=> 5-hydroxy-3-[(3aS,4S,5R,7aS)-7a-methyl-1,5-dioxo-octahydro-1H-inden-4-yl]propanoyl-CoA + NADP(+)  (intracellular)

36. MNXR24314_i, EC 1.1.1.-
   H(+) + 3-hydroxypropanal + NADPH <=> propane-1,3-diol + NADP(+)  (intracellular)
   Genes: MetaCyc_GJ2S_786_MONOMER

37. MNXR22677_i
   H(+) + N-acetyl-L-2-aminoadipate 6-phosphate + NADPH <=> N-acetyl-L-2-aminoadipate semialdehyde + NADP(+) + phosphate  (intracellular)
   Genes: MetaCyc_GJ2S_771_MONOMER

38. MNXR24381_i, EC 1.3.1.-
   a (1'-hydroxy-3',5'-dioxo-2'-(3''-oxobutanoyl)cyclohexyl)-3,5-dioxohexanethioate-[PKS-acp] + NADPH <=> a (1',5'-dihydroxy-3'-oxo-2'-(3''-oxobutanoyl)cyclohexyl)-3,5-dioxohexanethioate-[PKS-acp] + NADP(+)  (intracellular)
   Genes: MetaCyc_GJ2S_436_MONOMER

39. MNXR64075_i, EC 1.1.1.100
   H(+) + a cis,cis-delta11,23-3-oxo-C42:2-[acp] + NADPH <=> a cis,cis-delta11,23-3-hydroxyC42:2-[acp] + NADP(+)  (intracellular)
   Genes: MetaCyc_GJ2S_333_MONOMER

40. squalene synthase (MNXR55919_i), EC 2.5.1.21
   H(+) + 2 Farnesyl diphosphate + NADPH <=> 2 diphosphate(3-) + squalene + NADP(+)  (intracellular)
   Genes: MetaCyc_GJ2S_1856_MONOMER

41. MNXR23874_i, EC 1.1.1.100
   H(+) + NADPH + a 3-oxo-dodecanoyl-[acp] <=> a (R)-3-hydroxydodecanoyl-[acp] + NADP(+)  (intracellular)
   Genes: MetaCyc_GJ2S_333_MONOMER

42. MNXR23875_i, EC 4.2.1.59
   H2O + a trans dodec-2-enoyl-[acp] <=> a (R)-3-hydroxydodecanoyl-[acp]  (intracellular)

43. MNXR64058_i, EC 1.1.1.100
   H(+) + a cis,cis-delta5,17-3-oxo-C36:2-[acp] + NADPH <=> a cis,cis-delta5,17-3-hydroxyC36:2[acp] + NADP(+)  (intracellular)
   Genes: MetaCyc_GJ2S_333_MONOMER

44. MNXR64025_i, EC 1.1.1.100
   H(+) + a cis,cis-delta17,35-3-oxo-C54:2-[acp] + NADPH <=> a cis,cis-delta17,35-3-hydroxyC54:2-[acp] + NADP(+)  (intracellular)
   Genes: MetaCyc_GJ2S_333_MONOMER

45. MNXR23871_i, EC 1.1.1.100
   H(+) + NADPH + a 3-oxo-decanoyl-[acp] <=> NADP(+) + an (R)-3-hydroxydecanoyl-[acp]  (intracellular)
   Genes: MetaCyc_GJ2S_333_MONOMER

46. MNXR20342_i, EC 4.2.1.59
   H2O + a trans-Δ2-decenoyl-[acp] <=> an (R)-3-hydroxydecanoyl-[acp]  (intracellular)

47. MNXR64037_i, EC 1.1.1.100
   H(+) + a cis,cis-delta9,21-3-oxo-C40:2-[acp] + NADPH <=> a cis,cis-delta9,21-3-hydroxyC40:2-[acp] + NADP(+)  (intracellular)
   Genes: MetaCyc_GJ2S_333_MONOMER

48. MNXR23868_i, EC 1.1.1.100
   H(+) + NADPH + a 3-oxo-octanoyl-[acp] <=> a (R)-3-hydroxyoctanoyl-[acp] + NADP(+)  (intracellular)
   Genes: MetaCyc_GJ2S_333_MONOMER

49. MNXR20007_i, EC 4.2.1.59
   H2O + a trans oct-2-enoyl-[acp] <=> a (R)-3-hydroxyoctanoyl-[acp]  (intracellular)

50. MNXR24442_i, EC 1.1.1.100
   NADPH + a 3-oxo-behenoyl-[acp] <=> NADP(+) + a (R)-3-hydroxybehenoyl-[acp]  (intracellular)
   Genes: MetaCyc_GJ2S_333_MONOMER

51. MNXR64011_i, EC 1.1.1.100
   H(+) + a cis,cis-delta13,31-3-oxo-C50:2-[acp] + NADPH <=> a cis,cis-delta13,31-3-hydroxy C50:2-[acp] + NADP(+)  (intracellular)
   Genes: MetaCyc_GJ2S_333_MONOMER

52. MNXR24130_i, EC 1.1.1.100
   H(+) + a 3-oxo-cis-Δ5-dodecenoyl-[acp] + NADPH <=> a 3R-hydroxy cis Δ5-dodecenoyl-[acp] + NADP(+)  (intracellular)
   Genes: MetaCyc_GJ2S_333_MONOMER

53. MNXR24131_i, EC 4.2.1.59
   a trans-Δ3-cis-Δ5-dodecenoyl-[acp] + H2O <=> a 3R-hydroxy cis Δ5-dodecenoyl-[acp]  (intracellular)

54. MNXR23878_i, EC 1.1.1.100
   H(+) + NADPH + a 3-oxo-myristoyl-[acp] <=> NADP(+) + an (3R)-3-hydroxymyristoyl-[acp]  (intracellular)
   Genes: MetaCyc_GJ2S_333_MONOMER

55. MNXR23879_i, EC 4.2.1.59
   H2O + a trans tetradec-2-enoyl-[acp] <=> an (3R)-3-hydroxymyristoyl-[acp]  (intracellular)
   Genes: MetaCyc_GJ2S_328_MONOMER or MetaCyc_GJ2S_336_MONOMER

56. MNXR61626_i, EC 1.1.1.157
   H(+) + NADPH + acetoacetyl-CoA <=> (S)-3-hydroxybutanoyl-CoA(4-) + NADP(+)  (intracellular)
   Genes: MetaCyc_GJ2S_1043_MONOMER

57. MNXR62429_i, EC 1.1.1.35
   H(+) + NADH(2-) + acetoacetyl-CoA <=> (S)-3-hydroxybutanoyl-CoA(4-) + NAD(+)  (intracellular)

58. Dihydrolipoamide:NAD+ oxidoreductase (MNXR55548_i), EC 1.8.1.4
   H(+) + NADH(2-) + lipoamide <=> (R)-dihydrolipoamide + NAD(+)  (intracellular)
   Genes: MetaCyc_GJ2S_1184_MONOMER

59. MNXR63912_i, EC 1.6.5.3, 1.6.5.9
   H(+) + NADH(2-) + L-glutamine residue <=> an ubiquinol + NAD(+)  (intracellular)
   Genes: MetaCyc_GJ2S_1132_MONOMER

60. MNXR62045_i, EC 1.6.5.3
   5 H(+) + NADH(2-) + L-glutamine residue <=> 4 H(+) + an ubiquinol + NAD(+)  (intracellular)
   Genes: MetaCyc_GJ2S_1132_MONOMER

61. MNXR63940_i, EC 1.7.99.4
   nitrite + H2O + L-glutamine residue <=> an ubiquinol + nitrate  (intracellular)
   Genes: MetaCyc_GJ2S_1105_MONOMER or MetaCyc_GJ2S_1106_MONOMER or MetaCyc_GJ2S_1107_MONOMER or MetaCyc_GJ2S_1108_MONOMER

62. MNXR63906_i, EC 1.10.3.-
   4 H(+) + 2 H2O + 2 L-glutamine residue <=> 4 H(+) + 2 an ubiquinol + dioxygen  (intracellular)
   Genes: MetaCyc_GJ2S_293_MONOMER or MetaCyc_GJ2S_294_MONOMER

63. MNXR62587_i, EC 1.10.3.10, 1.10.3.11
   5 H(+) + 2 H2O + 2 L-glutamine residue <=> 5 H(+) + 2 an ubiquinol + dioxygen  (intracellular)
   Genes: MetaCyc_GJ2S_293_MONOMER or MetaCyc_GJ2S_294_MONOMER

64. MNXR63948_i, EC 1.3.5.2, 1.3.99.11
   (S)-dihydroorotate + L-glutamine residue <=> an ubiquinol + orotate  (intracellular)
   Genes: MetaCyc_GJ2S_1248_MONOMER

65. MNXR63900_i, EC 1.1.5.3
   L-glutamine residue + sn-glycerol 3-phosphate(2-) <=> an ubiquinol + glycerone phosphate  (intracellular)

66. MNXR62271_i, EC 1.1.5.5
   ethanol + L-glutamine residue <=> an ubiquinol + acetaldehyde  (intracellular)
   Genes: MetaCyc_GJ2S_178_MONOMER or MetaCyc_GJ2S_297_MONOMER or MetaCyc_GJ2S_869_MONOMER or MetaCyc_GJ2S_1017_MONOMER or MetaCyc_GJ2S_1421_MONOMER or MetaCyc_GJ2S_1591_MONOMER or MetaCyc_GJ2S_1648_MONOMER

67. MNXR63891_i, EC 4.1.2.5
   2-amino-3-hydroxybutanoic acid <=> glycine + acetaldehyde  (intracellular)
   Genes: MetaCyc_GJ2S_454_MONOMER

68. MNXR22261_i, EC 1.4.3.19
   H(+) + 2-iminoacetate + hydrogen peroxide <=> glycine + dioxygen  (intracellular)

69. MNXR63971_i, EC 3.4.13.18
   H2O + gly-asn <=> L-asparagine zwitterion + glycine  (intracellular)
   Genes: MetaCyc_GJ2S_1738_MONOMER

70. MNXR62606_i, EC 3.1.1.29
   H2O + Asn-tRNA(Asn) <=> 2 H(+) + L-asparagine zwitterion + tRNA(Asn)  (intracellular)
   Genes: MetaCyc_GJ2S_224_MONOMER

71. MNXR63975_i, EC 3.4.13.18
   H2O + gly-asp <=> glycine + L-aspartate(1-)  (intracellular)
   Genes: MetaCyc_GJ2S_1738_MONOMER

72. MNXR36924_i, EC 3.4.13.21
   an L-amino acid + L-aspartate(1-) <=> a dipetide with aspartate at N-terminal + H2O  (intracellular)
   Genes: MetaCyc_GJ2S_1045_MONOMER or MetaCyc_GJ2S_1171_MONOMER or MetaCyc_GJ2S_1398_MONOMER or MetaCyc_GJ2S_1821_MONOMER

73. MNXR63966_i, EC 3.4.13.18
   H2O + ala-asp <=> L-alanine zwitterion + L-aspartate(1-)  (intracellular)
   Genes: MetaCyc_GJ2S_1738_MONOMER

74. MNXR63974_i, EC 3.4.13.18
   H2O + methionine-alanine dipeptide <=> L-alanine zwitterion + L-methionine zwitterion  (intracellular)
   Genes: MetaCyc_GJ2S_1738_MONOMER

75. MNXR14387_i, EC 3.4.11.1, 3.4.11.14, 3.4.11.23, 3.4.13.12, 3.4.13.18, 3.4.13.19, 3.4.13.20
   L-leucine zwitterion + L-alanine zwitterion <=> ala-leu + H2O  (intracellular)
   Genes: MetaCyc_GJ2S_1738_MONOMER

76. MNXR63967_i, EC 3.4.13.18
   H2O + ala-gln <=> L-alanine zwitterion + L-glutamine zwitterion  (intracellular)
   Genes: MetaCyc_GJ2S_1738_MONOMER

77. MNXR63970_i, EC 3.4.13.18
   H2O + ala-thr <=> L-threonine zwitterion + L-alanine zwitterion  (intracellular)
   Genes: MetaCyc_GJ2S_1738_MONOMER

78. MNXR63968_i, EC 3.4.13.18
   glycine + L-alanine zwitterion <=> ala-gly + H2O  (intracellular)
   Genes: MetaCyc_GJ2S_1738_MONOMER

79. MNXR39728_i, EC 3.4.13.18
   H2O + L-alanyl-L-glutamate <=> L-alanine zwitterion + L-glutamate  (intracellular)
   Genes: MetaCyc_GJ2S_1738_MONOMER

80. MNXR63969_i, EC 3.4.13.18
   H2O + ala-his <=> L-histidine zwitterion + L-alanine zwitterion  (intracellular)
   Genes: MetaCyc_GJ2S_1738_MONOMER

81. MNXR49832_i, EC 2.8.1.7
   L-cysteine zwitterion + a [ThiI sulfur-carrier protein]-L-cysteine <=> a [ThiI sulfur-carrier protein]-S-sulfanylcysteine + L-alanine zwitterion  (intracellular)
   Genes: MetaCyc_GJ2S_513_MONOMER or MetaCyc_GJ2S_830_MONOMER

82. MNXR24016_i
   a ThiI sulfur-carrier protein + AMP + a thiocarboxy-adenylated-[ThiS-Protein] <=> a [ThiI sulfur-carrier protein]-S-sulfanylcysteine + a carboxy-adenylated-[ThiS sulfur-carrier protein]  (intracellular)

83. MNXR22265_i
   AMP + an L-cysteine desulfurase + a thiocarboxy-adenylated-[ThiS-Protein] <=> an [L-cysteine desulfurase]-S-sulfanyl-L-cysteine + a carboxy-adenylated-[ThiS sulfur-carrier protein]  (intracellular)

84. MNXR49618_i
   an L-cysteine desulfurase + S-sulfanyl-[acceptor] <=> an [L-cysteine desulfurase]-S-sulfanyl-L-cysteine + a sulfur acceptor  (intracellular)
   Genes: MetaCyc_GJ2S_513_MONOMER or MetaCyc_GJ2S_830_MONOMER

85. MNXR24160_i, EC 2.8.1.7
   L-cysteine zwitterion + an L-cysteine desulfurase <=> L-alanine zwitterion + an [L-cysteine desulfurase]-S-sulfanyl-L-cysteine  (intracellular)
   Genes: MetaCyc_GJ2S_513_MONOMER or MetaCyc_GJ2S_830_MONOMER

86. MNXR62633_i, EC 2.8.1.7
   H(+) + L-cysteine zwitterion + a sulfur acceptor <=> L-alanine zwitterion + S-sulfanyl-[acceptor]  (intracellular)
   Genes: MetaCyc_GJ2S_513_MONOMER or MetaCyc_GJ2S_830_MONOMER

87. MNXR24017_i, EC 2.7.7.73
   diphosphate(3-) + a carboxy-adenylated-[ThiS sulfur-carrier protein] <=> a ThiS sulfur-carrier protein + ATP  (intracellular)

88. MNXR24802_i, EC 2.8.1.10
   2-iminoacetate + 1-deoxy-D-xylulose 5-phosphate(2-) + a thiocarboxy-adenylated-[ThiS-Protein] <=> a ThiS sulfur-carrier protein + 2 H2O + (R,Z)- 2-(2-carboxy-4-methylthiazol-5(2H)-ylidene)ethyl phosphate  (intracellular)

89. MNXR62641_i, EC 2.5.1.3
   2 H(+) + 2-Methyl-4-amino-5-hydroxymethylpyrimidine diphosphate + (R,Z)- 2-(2-carboxy-4-methylthiazol-5(2H)-ylidene)ethyl phosphate <=> diphosphate(3-) + CO(2) + thiamine(1+) monophosphate(2-)  (intracellular)
   Genes: MetaCyc_GJ2S_846_MONOMER

90. MNXR36837_i, EC 2.3.1.41
   CO(2) + a 3-oxoacyl-[acp] + holo-[acyl-carrier protein] <=> a 2,3,4-saturated fatty acyl-[acp] + a malonyl-[acp]  (intracellular)
   Genes: MetaCyc_GJ2S_334_MONOMER

91. MNXR63931_i, EC 2.3.1.51
   a 1,2-diacylglycerol-3-phosphate + holo-[acyl-carrier protein] <=> 1-acyl-sn-glycerol 3-phosphate + a 2,3,4-saturated fatty acyl-[acp]  (intracellular)

92. acyl-ACP:1-acyl-sn-glycerol-3-phosphate 2-O-acyltransferase (MNXR61131_i), EC 2.3.1.51
   a 1,2-diacylglycerol-3-phosphate + holo-[acyl-carrier protein] <=> 1-acyl-sn-glycerol 3-phosphate + acyl-[acyl-carrier protein]  (intracellular)
   Genes: MetaCyc_GJ2S_756_MONOMER

93. acyl-ACP:sn-glycerol-3-phosphate 1-O-acyltransferase (MNXR61130_i), EC 2.3.1.15
   sn-glycerol 3-phosphate(2-) + acyl-[acyl-carrier protein] <=> 1-acyl-sn-glycerol 3-phosphate + holo-[acyl-carrier protein]  (intracellular)
   Genes: MetaCyc_GJ2S_1287_MONOMER

94. MNXR38007_i, EC 2.3.1.51
   1-palmitoyl-sn-glycerol 3-phosphate + a palmitoyl-[acp] <=> dipalmitoyl phosphatidate + holo-[acyl-carrier protein]  (intracellular)

95. MNXR47463_i, EC 2.3.1.41
   CO(2) + an acetoacetyl-[acp] + holo-[acyl-carrier protein] <=> acetyl-[acyl-carrier protein] + a malonyl-[acp]  (intracellular)
   Genes: MetaCyc_GJ2S_334_MONOMER

96. MNXR62017_i, EC 2.3.1.39
   H(+) + holo-[acyl-carrier protein] + malonyl-CoA <=> CoA + a malonyl-[acp]  (intracellular)
   Genes: MetaCyc_GJ2S_332_MONOMER

97. MNXR62388_i, EC 2.3.1.180
   a 3-oxo-glutaryl-[acp] methyl ester + CoA + CO(2) <=> a malonyl-[acp] + malonyl-CoA methyl ester  (intracellular)
   Genes: MetaCyc_GJ2S_330_MONOMER

98. MNXR19386_i, EC 2.3.1.180
   CoA + CO(2) + an acetoacetyl-[acp] <=> acetyl-CoA(4-) + a malonyl-[acp]  (intracellular)
   Genes: MetaCyc_GJ2S_330_MONOMER

99. MNXR37885_i, EC 2.3.1.41
   CO(2) + a 3-oxo-palmitoyl-[acp] + holo-[acyl-carrier protein] <=> a myristoyl-[acp] + a malonyl-[acp]  (intracellular)

100. MNXR23953_i, EC 1.3.1.9
   H(+) + NADH(2-) + a trans tetradec-2-enoyl-[acp] <=> a myristoyl-[acp] + NAD(+)  (intracellular)

101. RXN-13872
   NAD(+) <=> cyclic ADP-ribose: C15H20N5O13P2 + nicotinamide  (intracellular)

102. RXN-13873
   cyclic ADP-ribose: C15H20N5O13P2 + H2O <=> ADP-D-ribose + H(+)  (intracellular)

103. MNXR62107_i, EC 1.8.1.-
   H2O + NAD(+) + a primary alcohol <=> H(+) + NADH(2-) + alkyl hydroperoxide  (intracellular)
   Genes: MetaCyc_GJ2S_431_MONOMER

104. MNXR63926_i, EC 1.11.1.15
   thioredoxin + alkyl hydroperoxide <=> thioredoxin disulfide + H2O + a primary alcohol  (intracellular)
   Genes: MetaCyc_GJ2S_520_MONOMER

105. Glycerophosphodiester glycerophosphohydrolase (MNXR59196_i), EC 3.1.4.46
   H2O + glycerol 1-phosphodiester <=> H(+) + sn-glycerol 3-phosphate(2-) + a primary alcohol  (intracellular)
   Genes: MetaCyc_GJ2S_40_MONOMER or MetaCyc_GJ2S_1064_MONOMER

106. phosphate-monoester phosphohydrolase (MNXR56440_i), EC 3.1.3.1, 3.1.3.2
   a primary alcohol + phosphate <=> phosphate monoester (0) + H2O  (intracellular)
   Genes: MetaCyc_GJ2S_1766_MONOMER

107. MNXR37387_i, EC 1.1.2.8
   a primary alcohol + 2 an oxidized cytochrome c550 <=> aldehyde + 2 a reduced cytochrome c550  (intracellular)
   Genes: MetaCyc_GJ2S_178_MONOMER or MetaCyc_GJ2S_297_MONOMER or MetaCyc_GJ2S_869_MONOMER or MetaCyc_GJ2S_1017_MONOMER or MetaCyc_GJ2S_1421_MONOMER or MetaCyc_GJ2S_1591_MONOMER or MetaCyc_GJ2S_1648_MONOMER

108. alcohol:azurin oxidoreductase (MNXR37389_i), EC 1.1.9.1
   a primary alcohol + an oxidized azurin <=> aldehyde + a reduced azurin  (intracellular)
   Genes: MetaCyc_GJ2S_178_MONOMER or MetaCyc_GJ2S_297_MONOMER or MetaCyc_GJ2S_869_MONOMER or MetaCyc_GJ2S_1017_MONOMER or MetaCyc_GJ2S_1421_MONOMER or MetaCyc_GJ2S_1591_MONOMER or MetaCyc_GJ2S_1648_MONOMER

109. MNXR37386_i, EC 1.1.2.7
   2 an oxidized cytochrome cL + a primary alcohol <=> 2 a reduced cytochrome cL + aldehyde  (intracellular)
   Genes: MetaCyc_GJ2S_178_MONOMER or MetaCyc_GJ2S_297_MONOMER or MetaCyc_GJ2S_869_MONOMER or MetaCyc_GJ2S_1017_MONOMER or MetaCyc_GJ2S_1421_MONOMER or MetaCyc_GJ2S_1591_MONOMER or MetaCyc_GJ2S_1648_MONOMER

110. primary_alcohol:NADP+ oxidoreductase (MNXR14636_i), EC 1.1.1.2, 1.1.1.71
   H(+) + aldehyde + NADPH <=> NADP(+) + a primary alcohol  (intracellular)
   Genes: MetaCyc_GJ2S_178_MONOMER or MetaCyc_GJ2S_297_MONOMER or MetaCyc_GJ2S_869_MONOMER or MetaCyc_GJ2S_1017_MONOMER or MetaCyc_GJ2S_1421_MONOMER or MetaCyc_GJ2S_1591_MONOMER or MetaCyc_GJ2S_1648_MONOMER

111. MNXR64052_i, EC 1.1.1.100
   H(+) + a cis-delta7-3-oxo-C26:1-[acp] + NADPH <=> a cis-delta7-3-hydroxyC26:1-[acp] + NADP(+)  (intracellular)
   Genes: MetaCyc_GJ2S_333_MONOMER

112. MNXR63284_i, EC 1.1.1.36
   H(+) + NADPH + acetoacetyl-CoA <=> (R)-3-hydroxybutanoyl-CoA(4-) + NADP(+)  (intracellular)
   Genes: MetaCyc_GJ2S_1043_MONOMER

113. MNXR64073_i, EC 1.1.1.100
   H(+) + a cis,cis-delta9,27-3-oxo-C46:2-[acp] + NADPH <=> a cis,cis-delta9,27-3-hydroxyC46:2-[acp] + NADP(+)  (intracellular)
   Genes: MetaCyc_GJ2S_333_MONOMER

114. MNXR64065_i, EC 1.1.1.100
   H(+) + a cis,cis-delta15,27-3-oxo-C46:2-[acp] + NADPH <=> a cis,cis-delta15,27-3-hydroxyC46:2-[acp] + NADP(+)  (intracellular)
   Genes: MetaCyc_GJ2S_333_MONOMER

115. MNXR64059_i, EC 1.1.1.100
   H(+) + a cis,cis-delta19,37-3-oxo-C56:2-[acp] + NADPH <=> a cis,cis-delta19,37-3-hydroxy-C56:2-[acp] + NADP(+)  (intracellular)
   Genes: MetaCyc_GJ2S_333_MONOMER

116. MNXR64051_i, EC 1.1.1.100
   H(+) + a cis-delta15-3-oxo-C34:1-[acp] + NADPH <=> a cis-delta15-3-hydroxyC34:1-[acp] + NADP(+)  (intracellular)
   Genes: MetaCyc_GJ2S_333_MONOMER

117. MNXR64039_i, EC 1.1.1.100
   H(+) + a cis-delta13-3-oxo-C32:1-[acp] + NADPH <=> a cis-delta13-3-hydroxyC32:1-[acp] + NADP(+)  (intracellular)
   Genes: MetaCyc_GJ2S_333_MONOMER

118. MNXR23888_i, EC 1.1.1.100
   H(+) + a 3-oxo-petroslinoyl-[acp] + NADPH <=> a (R)-3-hydroxypetroselinoyl-[acp] + NADP(+)  (intracellular)
   Genes: MetaCyc_GJ2S_333_MONOMER

119. MNXR21506_i, EC 1.1.1.100
   H(+) + a 3-oxo-glutaryl-[acp] methyl ester + NADPH <=> a 3R-hydroxyglutaryl-[acp] methyl ester + NADP(+)  (intracellular)
   Genes: MetaCyc_GJ2S_333_MONOMER

120. MNXR64079_i, EC 1.1.1.100
   H(+) + a cis,cis-delta17,29-3-oxo-C48:2-[acp] + NADPH <=> a cis,cis-delta17,29-3-hydroxyC48:2-[acp] + NADP(+)  (intracellular)
   Genes: MetaCyc_GJ2S_333_MONOMER

121. MNXR64035_i, EC 1.1.1.100
   H(+) + a cis-delta9-3-oxo-C28:1-[acp] + NADPH <=> a cis-delta9-3-hydroxyC28:1-[acp] + NADP(+)  (intracellular)
   Genes: MetaCyc_GJ2S_333_MONOMER

122. MNXR64021_i, EC 1.1.1.100
   H(+) + a cis-delta11-3-oxo-C30:1-[acp] + NADPH <=> a cis-delta11-3-hydroxyC30:1-[acp] + NADP(+)  (intracellular)
   Genes: MetaCyc_GJ2S_333_MONOMER

123. MNXR23882_i, EC 1.1.1.100
   H(+) + NADPH + a 3-oxo-palmitoyl-[acp] <=> an (R)-3-hydroxypalmitoyl-[acp] + NADP(+)  (intracellular)
   Genes: MetaCyc_GJ2S_333_MONOMER

124. MNXR20008_i, EC 4.2.1.59
   H2O + a trans hexadecenoyl-[acp] <=> an (R)-3-hydroxypalmitoyl-[acp]  (intracellular)

125. MNXR64043_i, EC 1.1.1.100
   H(+) + a cis-delta21-3-oxo-C40:1-[acp] + NADPH <=> a cis-delta21-3-hydroxyC40:1-[acp] + NADP(+)  (intracellular)
   Genes: MetaCyc_GJ2S_333_MONOMER

126. MNXR64012_i, EC 1.1.1.100
   H(+) + a cis-delta19-3-oxo-C38:1-[acp] + NADPH <=> a cis-delta19-3-hydroxyC38:1-[acp] + NADP(+)  (intracellular)
   Genes: MetaCyc_GJ2S_333_MONOMER

127. MNXR64031_i, EC 1.1.1.100
   H(+) + a cis,cis-delta13,25-3-oxo-C44:2-[acp] + NADPH <=> a cis,cis-delta13,25-3-hydroxyC44:2-[acp] + NADP(+)  (intracellular)
   Genes: MetaCyc_GJ2S_333_MONOMER

128. MNXR23892_i, EC 1.1.1.100
   H(+) + a 3-oxo-cis-vaccenoyl-[acp] + NADPH <=> a (R)-3-hydroxy-cis-vaccenoyl-[acp] + NADP(+)  (intracellular)
   Genes: MetaCyc_GJ2S_333_MONOMER